One subsystem of KBase model GCF_000021645.1, a genome-scale metabolic model of Dictyoglomus turgidum DSM 6724: 18 reactions and 3 genes.
The model file names no subsystems; reactions are grouped by the subsystem or pathway that their identifiers have in BiGG, VMH, KEGG or MetaCyc, so a group may be only a fragment of its pathway.

1. ATP:cob(I)yrinic acid-a,c-diamide Cobeta-adenosyltransferase, EC 2.5.1.17
   ATP + H+ + Cob(I)yrinate diamide <=> Triphosphate + Adenosyl cobyrinate diamide  (cytosol)
   Genes: Dtur_0038

2. ATP:cobinamide Cobeta-adenosyltransferase, EC 2.5.1.17
   ATP + H+ + Cobinamide <=> Triphosphate + Adenosyl cobinamide  (cytosol)
   Genes: Dtur_0038

3. rxn04413, EC 2.7.1.156
   GTP + Adenosyl cobinamide => GDP + H+ + Adenosyl cobinamide phosphate  (cytosol)

4. Adenosyl cobinamide phosphate guanyltransferase, EC 2.7.7.62
   GTP + Adenosyl cobinamide phosphate => PPi + H+ + Adenosylcobinamide-GDP  (cytosol)

5. Adenosylcobalamin 5'-phosphate synthase, EC 2.7.8.26
   alpha-Ribazole + Adenosylcobinamide-GDP => H+ + GMP + Calomide  (cytosol)

6. L-Glutamate:tRNA(Glu) ligase (AMP-forming), EC 6.1.1.17, 6.1.1.24
   ATP + L-Glutamate + tRNA-Glu => PPi + AMP + H+ + L-Glutamyl-tRNA-Glu  (cytosol)
   Genes: Dtur_1273

7. Nicotinate-nucleotide:dimethylbenzimidazole phospho-D-ribosyltransferase, EC 2.4.2.21
   Nicotinate ribonucleotide + Dimethylbenzimidazole => H+ + Niacin + alpha-Ribazole 5'-phosphate  (cytosol)

8. alpha-ribazole 5-phosphate phosphatase, EC 3.1.3.73
   H2O + alpha-Ribazole 5'-phosphate => Phosphate + alpha-Ribazole  (cytosol)

9. 5-aminolevulinate hydro-lyase (adding 5-aminolevulinate and cyclizing; porphobilinogen-forming), EC 4.2.1.24
   2 5-Aminolevulinate => 2 H2O + H+ + Porphobilinogen  (cytosol)

10. porphobilinogen:(4-[2-carboxyethyl]-3-[carboxymethyl]pyrrol-2-yl)methyltransferase (hydrolysing), EC 2.5.1.61, 4.3.1.8
   H2O + 4 Porphobilinogen => 4 NH3 + Hydroxymethylbilane  (cytosol)

11. Hydroxymethylbilane hydro-lyase(cyclizing), EC 4.2.1.75
   Hydroxymethylbilane => H2O + UroporphyrinogenIII  (cytosol)

12. Uroporphyrinogen-III carboxy-lyase, EC 4.1.1.37
   4 H+ + UroporphyrinogenIII => 4 CO2 + CoproporphyrinogenIII  (cytosol)

13. Coproporphyrinogen:oxygen oxidoreductase(decarboxylating), EC 1.3.3.3
   O2 + 2 H+ + CoproporphyrinogenIII <=> 2 H2O + 2 CO2 + ProtoporphyrinogenIX  (cytosol)
   Genes: Dtur_1109

14. Protoporphyrinogen-IX:oxygen oxidoreductase, EC 1.3.3.4
   3 O2 + 2 ProtoporphyrinogenIX => 6 H2O + 2 Protoporphyrin  (cytosol)

15. protoheme ferro-lyase (protoporphyrin-forming), EC 4.99.1.1
   Protoporphyrin + Fe2+ => Heme + 2 H+  (cytosol)

16. S-Adenosyl-L-methionine:uroporphyrin-III C-methyltransferase, EC 2.1.1.107
   2 S-Adenosyl-L-methionine + UroporphyrinogenIII => 2 S-Adenosyl-homocysteine + H+ + Precorrin 2  (cytosol)

17. S-Adenosyl-L-methionine:uroporphyrin-III C-methyltransferase, EC 1.3.1.76
   NAD + Precorrin 2 => NADH + 2 H+ + Sirohydrochlorin  (cytosol)

18. S-Adenosyl-L-methionine:uroporphyrin-III C-methyltransferase, EC 4.99.1.4
   Sirohydrochlorin + Fe2+ => 2 H+ + Siroheme  (cytosol)

Subsystem: Porphyrin and chlorophyll metabolism